One subsystem of SRR9274744.asm1 (Gibbons-Lab/2021_microbiome_course_data), a genome-scale metabolic model of an organism or community that the file does not name: 7 reactions and 7 genes.
The model file names no subsystems; reactions are grouped by the subsystem or pathway that their identifiers have in BiGG, VMH, KEGG or MetaCyc, so a group may be only a fragment of its pathway.

1. Benzaldehyde dehydrogenase, EC 1.2.1.28, 1.2.1.29
   Benzaldehyde + H2O + Nicotinamide adenine dinucleotide <-> Benzoate + 2 H+ + Nicotinamide adenine dinucleotide - reduced  (cytosol)
   Genes: k141_133_38

2. Benzoate CoA ligase, EC 6.2.1.25
   ATP + Benzoate + Coenzyme A + 4 H+ -> AMP + Benzoyl-CoA + Diphosphate  (cytosol)
   Genes: k141_103_91

3. Benzoylsuccinyl-CoA thiolase
   Coenzyme A + 4 H+ + O-Succinylbenzoyl-CoA <-> Benzoyl-CoA + Succinyl-CoA  (cytosol)

4. Benzylsuccinate synthase, EC 4.1.99.11
   Fumarate + Toluene <-> Benzylsuccinate  (cytosol)
   Genes: k141_50_24 and k141_50_25

5. Phenylitaconyl-CoA hydratase, EC 4.2.1.-
   H2O + E-Phenylitaconyl-CoA <-> (Hydroxymethylphenyl)succinyl-CoA  (cytosol)
   Genes: k141_131_34

6. 2-[hydroxy(phenyl)methyl]-succinyl-CoA dehydrogenase
   (Hydroxymethylphenyl)succinyl-CoA + Nicotinamide adenine dinucleotide <-> H+ + Nicotinamide adenine dinucleotide - reduced + O-Succinylbenzoyl-CoA  (cytosol)
   Genes: k141_147_9 and k141_156_12

7. 4-hydroxybenzaldehyde dehydrogenase, EC 1.2.1.28, 1.2.1.64
   4-Hydroxybenzaldehyde + H2O + Nicotinamide adenine dinucleotide <-> 4-Hydroxybenzoate + 2 H+ + Nicotinamide adenine dinucleotide - reduced  (cytosol)
   Genes: k141_133_38

Subsystem: Aromatic Compound degradation